Tyrosine metabolism in Bifidobacterium breve JCM 7019
Subsystem of AGORA2 Bifidobacterium breve JCM 7019, a genome-scale metabolic model of Bifidobacterium breve JCM 7019, version 2.01. It holds 3 reactions and 9 genes.

reaction | equation | compartment | EC | gene rule | PMID
L_AROND: Arogenate dehydrogenase (NAD+) | L-Arogenate + NAD+ ⇌ CO2 + NADH + L-tyrosine | cytosol | 1.3.1.43 | B7019_RS06570 | -
L_ARONR: Arogenate dehydrogenase (NADP+) | L-Arogenate + NADP+ ⇌ CO2 + NADPH + L-tyrosine | cytosol | 1.3.1.78 | B7019_RS06570 | -
TYRTA: Tyrosine Transaminase | 2-Oxoglutarate + L-tyrosine ⇌ 3-(4-hydroxyphenyl)pyruvate + L-glutamate | cytosol | 2.6.1.1, 2.6.1.5, 2.6.1.57, 2.6.1.9 | (B7019_RS02795 or B7019_RS02565 or B7019_RS07870 or B7019_RS09165 or B7019_RS05325 or B7019_RS05385 or B7019_RS07270) or B7019_RS05325 or (B7019_RS06945 and unknown gene) | -